ROS detoxification in Salmonella enterica subsp enterica serovar Enteritidis str 33944
Subsystem of AGORA2 Salmonella enterica subsp enterica serovar Enteritidis str 33944, a genome-scale metabolic model of Salmonella enterica subsp enterica serovar Enteritidis str 33944, version 2.01. It holds 3 reactions and 10 genes.

1. Superoxide Dismutase, EC 1.15.1.1
   2 H+ + 2 superoxide => Hydrogen peroxide + O2  (cytosol)
   Genes: SEEE3944_RS38790 or (WP_000007299.1 or SEEE3944_RS42245) or (SEEE3944_RS27425 or SEEE3944_RS42200)

2. hydrogen peroxide reductase (thioredoxin), EC 1.11.1.7
   Hydrogen peroxide + Reduced thioredoxin => 2 H2O + Oxidized thioredoxin  (cytosol)
   Genes: SEEE3944_RS37795

3. Hydrogen-Peroxide:Hydrogen-Peroxide Oxidoreductase Ec:1.11.1.6
   2 Hydrogen peroxide => 2 H2O + O2  (cytosol)
   Genes: (WP_000019109.1 or SEEE3944_RS25660 or WP_000488349.1 or SEEE3944_RS38520) or (SEEE3944_RS38520 or WP_000488349.1 or SEEE3944_RS25660 or WP_000019109.1)

Genes: SEEE3944_RS38790, WP_000007299.1, SEEE3944_RS42245, SEEE3944_RS27425, SEEE3944_RS42200, SEEE3944_RS37795, WP_000019109.1, SEEE3944_RS25660, WP_000488349.1, SEEE3944_RS38520